A KEGG organism pathway
Organism: Enterobacter hormaechei subsp. xiangfangensis 34399 (Prokaryotes > Bacteria > Enterobacteria > Enterobacter)
Genes are placed on KEGG's reference pathway by orthology. The organism may not use every step.

Reactions:
1-Hydroxymethylnaphthalene => 1-Naphthaldehyde. 1-Hydroxymethylnaphthalene + NAD+ <=> 1-Naphthaldehyde + NADH + H+ (R06917, EC 1.1.1.1). Catalysed by alcohol dehydrogenase: LI66_22400; S-(hydroxymethyl)glutathione dehydrogenase / alcohol dehydrogenase: LI66_10525, LI66_19055; acetaldehyde dehydrogenase / alcohol dehydrogenase: LI66_12395; alcohol dehydrogenase, propanol-preferring: adhP (LI66_11135).
(2-Naphthyl)methanol => 2-Naphthaldehyde. (2-Naphthyl)methanol + NAD+ <=> 2-Naphthaldehyde + NADH + H+ (R06927, EC 1.1.1.1). Catalysed by alcohol dehydrogenase: LI66_22400; S-(hydroxymethyl)glutathione dehydrogenase / alcohol dehydrogenase: LI66_10525, LI66_19055; acetaldehyde dehydrogenase / alcohol dehydrogenase: LI66_12395; alcohol dehydrogenase, propanol-preferring: adhP.

Name of this pathway: Naphthalene degradation - Enterobacter hormaechei subsp. xiangfangensis 34399
KEGG pathway eclx00626
Class: Metabolism > Xenobiotics biodegradation and metabolism
